Generated from BioCyc Pathway/Genome Database (SystemsBioinformatics/pub-data): aliphatic glucosinolate biosynthesis, side chain elongation cycle
Organism: Pseudomonas putida KT2440
10 reactions and 1 gene.
The model file names no subsystems; reactions are grouped by the subsystem or pathway that their identifiers have in BiGG, VMH, KEGG or MetaCyc, so a group may be only a fragment of its pathway.

1. RXN-18200
   3-[(7'-methylthio)heptyl]malate + NAD+ <-> 3-isopropyl-10-(methylthio)-2-oxodecanoate + NADH + H+  (CCO-CYTOSOL)
   Genes: PP_1988
   Note: BIOCYC: RXN-18200

2. RXN-18201
   3-isopropyl-10-(methylthio)-2-oxodecanoate + H+ -> 10-(methylthio)-2-oxodecanoate + CO2  (CCO-CYTOSOL)
   Note: BIOCYC: RXN-18201

3. RXN-18202
   3-[(6'-methylthio)hexyl]malate + NAD+ <-> 3-isopropyl-9-(methylthio)-2-oxononanoate + NADH + H+  (CCO-CYTOSOL)
   Genes: PP_1988
   Note: BIOCYC: RXN-18202

4. RXN-18203
   3-isopropyl-9-(methylthio)-2-oxononanoate + H+ -> 9-(methylthio)-2-oxononanoate + CO2  (CCO-CYTOSOL)
   Note: BIOCYC: RXN-18203

5. RXN-18204
   3-[(5'-methylthio)pentyl]malate + NAD+ <-> 3-isopropyl-8-(methylthio)-2-oxooctanoate + NADH + H+  (CCO-CYTOSOL)
   Genes: PP_1988
   Note: BIOCYC: RXN-18204

6. RXN-18205
   3-isopropyl-8-(methylthio)-2-oxooctanoate + H+ -> 8-(methylthio)-2-oxooctanoate + CO2  (CCO-CYTOSOL)
   Note: BIOCYC: RXN-18205

7. RXN-18206
   3-[(4'-methylthio)butyl]malate + NAD+ <-> 3-isopropyl-7-(methylthio)-2-oxoheptanoate + NADH + H+  (CCO-CYTOSOL)
   Genes: PP_1988
   Note: BIOCYC: RXN-18206

8. RXN-18207
   3-isopropyl-7-(methylthio)-2-oxoheptanoate + H+ -> 7-(methylthio)-2-oxoheptanoate + CO2  (CCO-CYTOSOL)
   Note: BIOCYC: RXN-18207

9. RXN-18208
   3-[(3'-methylthio)propyl]malate + NAD+ <-> 3-isopropyl-6-(methylthio)-2-oxohexanoate + NADH + H+  (CCO-CYTOSOL)
   Genes: PP_1988
   Note: BIOCYC: RXN-18208

10. RXN-18209
   3-isopropyl-6-(methylthio)-2-oxohexanoate + H+ -> 6-(methylthio)-2-oxohexanoate + CO2  (CCO-CYTOSOL)
   Note: BIOCYC: RXN-18209